One subsystem of AGORA 1.03 Paenibacillus alvei DSM 29, a genome-scale metabolic model of Paenibacillus alvei DSM 29: 64 reactions and 36 genes.

1. R07384
   CMP + 2 proton + Plasmenylethanolamine <-> 1-Alkenyl-2-acylglycerol + CDP-ethanolamine(1-)  (cytosol)
   Genes: g.25496.CDS.3306 or g.25496.CDS.2600

2. CDP-glycerol polyglycerophosphate glycerophosphotransferase
   N-Acetyl-beta-D-mannosaminyl-1,4-N-acetyl-D- glucosaminyldiphosphoundecaprenol + 45 CDPglycerol <-> 45 CMP + 45 proton + Prenol-45n teichoic acid  (cytosol)
   Genes: unknown gene

3. D-alanine-polyphosphoribitol ligase
   45 D-alanine + 45 ATP + Prenol-45n teichoic acid -> 45 AMP + 45 Water + 45 Diphosphate + Prenol-45n teichoic acid-alanine substituted  (cytosol)
   Genes: unknown gene

4. Teichoic acid D-alanine substituted export
   Peptidoglycan polymer (n-1 subunits) + Prenol-45n teichoic acid-alanine substituted <-> glycerol teichoic acid (n=45), linked, D-ala substituted + Undecaprenyl phosphate  (cytosol)
   Genes: g.25496.CDS.1537 and unknown gene

5. UDP-N-acetylglucosamine:undecaprenylphosphate N-acetylglucosamine -1-phosphate transferase
   UDP-N-acetyl-alpha-D-glucosamine(2-) + Undecaprenyl phosphate -> UMP + Undecaprenyl diphospho N-acetyl-glucosamine  (cytosol)
   Genes: g.25496.CDS.1823 or g.25496.CDS.1884

6. Minor teichoic acid synthesis (n=30)
   Water + 30 UDP-N-acetyl-D-galactosamine(2-) + 30 UDPglucose <-> minor teichoic acid (acetylgalactosamine glucose phosphate, n=30) + 30 UDP + 30 UMP  (cytosol)
   Genes: unknown gene

7. phospho-N-acetylmuramoyl-pentapeptide-transferase (gamma-glutamate), EC 2.7.8.13
   UDP-N-acetylmuramoyl-L-alanyl-gamma-D-glutamyl-L-lysyl-D-alanyl-D-alanine + Undecaprenyl phosphate -> Undecaprenyl-diphospho-N-acetylmuramoyl-L-alanyl-gamma-D-glutamyl-L-lysyl-D-alanyl-D-alanine + UMP  (cytosol)
   Genes: g.25496.CDS.2600 or g.25496.CDS.3306

8. UDP-N-acetylglucosamine-N-acetylmuramyl-(pentapeptide)pyrophosphoryl-undecaprenol N-acetylglucosamine transferase, EC 2.4.1.227
   Undecaprenyl-diphospho-N-acetylmuramoyl-L-alanyl-gamma-D-glutamyl-L-lysyl-D-alanyl-D-alanine + UDP-N-acetyl-alpha-D-glucosamine(2-) -> proton + Undecaprenyl-diphospho-N-acetylmuramoyl-(N-acetylglucosamine)-L-alanyl-gamma-D-glutamyl-L-lysyl-D-alanyl-D-alanine + UDP  (cytosol)
   Genes: g.25496.CDS.3983

9. glutamine synthetase (uaaGgla), EC 6.3.1.2, 6.3.5.-
   ATP + Ammonium + Undecaprenyl-diphospho-N-acetylmuramoyl-(N-acetylglucosamine)-L-alanyl-gamma-D-glutamyl-L-lysyl-D-alanyl-D-alanine -> ADP + proton + hydrogenphosphate + Undecaprenyl-diphospho-N-acetylmuramoyl-(N-acetylglucosamine)-L-alanyl-D-isoglutaminyl-L-lysyl-D-alanyl-D-alanine  (cytosol)
   Genes: g.25496.CDS.1567 or g.25496.CDS.4344 or g.25496.CDS.3413

10. phospho-N-acetylmuramoyl-pentapeptide-transferase (meso-2,6-diaminopimelate), EC 2.7.8.13
   Undecaprenyl phosphate + UDP-N-acetylmuramoyl-L-alanyl-D-glutamyl-meso-2,6-diaminopimeloyl-D-alanyl-D-alanine -> Undecaprenyl-diphospho-N-acetylmuramoyl-L-alanyl-D-glutamyl-meso-2,6-diaminopimeloyl-D-alanyl-D-alanine + UMP  (cytosol)
   Genes: g.25496.CDS.3306 or g.25496.CDS.2600

11. UDP-N-acetylglucosamine-N-acetylmuramyl-(pentapeptide)pyrophosphoryl-undecaprenol N-acetylglucosamine transferase, EC 2.4.1.227
   UDP-N-acetyl-alpha-D-glucosamine(2-) + Undecaprenyl-diphospho-N-acetylmuramoyl-L-alanyl-D-glutamyl-meso-2,6-diaminopimeloyl-D-alanyl-D-alanine -> proton + Undecaprenyl-diphospho-N-acetylmuramoyl-(N-acetylglucosamine)-L-ala-D-glu-meso-2,6-diaminopimeloyl-D-ala-D-ala + UDP  (cytosol)
   Genes: g.25496.CDS.3983

12. glutamine synthetase (uaagmda), EC 6.3.1.2
   ATP + Ammonium + Undecaprenyl-diphospho-N-acetylmuramoyl-(N-acetylglucosamine)-L-ala-D-glu-meso-2,6-diaminopimeloyl-D-ala-D-ala -> ADP + proton + hydrogenphosphate + Undecaprenyl-diphospho-N-acetylmuramoyl-(N-acetylglucosamine)-L-alanyl-D-glutaminyl-meso-2,6-diaminopimeloyl-D-alanyl-D-alanine  (cytosol)
   Genes: g.25496.CDS.1567 or g.25496.CDS.3413 or g.25496.CDS.4344

13. Peptidoglycan subunit synthesis
   Peptidoglycan polymer (n-1 subunits) + proton + Undecaprenyl-diphospho-N-acetylmuramoyl-(N-acetylglucosamine)-L-ala-D-glu-meso-2,6-diaminopimeloyl-D-ala-D-ala -> Peptidoglycan polymer (n subunits) + carbon dioxide + Undecaprenyl diphosphate  (cytosol)
   Genes: g.25496.CDS.739 or g.25496.CDS.3102 or g.25496.CDS.2044 or g.25496.CDS.4006

14. undecaprenyl-diphosphatase
   Water + Undecaprenyl diphosphate -> proton + hydrogenphosphate + Undecaprenyl phosphate  (cytosol)
   Genes: g.25496.CDS.6476 or g.25496.CDS.4916 or g.25496.CDS.2934

15. Teichoic acid glucose substituted export
   Peptidoglycan polymer (n-1 subunits) + Prenol-45n teichoic acid-glucose substituted <-> glycerol teichoic acid (n=45), linked, glucose substituted + Undecaprenyl phosphate  (cytosol)
   Genes: unknown gene and g.25496.CDS.1537

16. Teichoic acid unsubstituted export
   Peptidoglycan polymer (n-1 subunits) + Prenol-45n teichoic acid <-> glycerol teichoic acid (n=45), linked, unsubstituted + Undecaprenyl phosphate  (cytosol)
   Genes: g.25496.CDS.1537 and unknown gene

17. Polyglycerol-phosphate alpha-glucosyltransferase
   Prenol-45n teichoic acid + 45 UDPglucose <-> 45 proton + Prenol-45n teichoic acid-glucose substituted + 45 UDP  (cytosol)
   Genes: unknown gene

18. Ethanolamine ammonia-lyase, EC 4.3.1.7
   Ethanolamine -> acetaldehyde + Ammonium  (cytosol)
   Genes: g.25496.CDS.4389 or g.25496.CDS.4235 or g.25496.CDS.616

19. glucosamine-1-phosphate N-acetyltransferase, EC 2.3.1.157, 2.3.1.4
   Acetyl-CoA + D-Glucosamine 1-phosphate -> N-Acetyl-D-glucosamine 1-phosphate + Coenzyme A + proton  (cytosol)
   Genes: 1206781.3.peg.2025

20. glutamine synthetase (uaaAgld), EC 6.3.1.2
   ATP + Ammonium + Undecaprenyl-diphospho-N-acetylmuramoyl-(N-acetylglucosamine)-L-alanyl-D-glutamyl-L-lysyl-D-alanyl-D-alanine -> ADP + proton + hydrogenphosphate + Undecaprenyl-diphospho-N-acetylmuramoyl-(N-acetylglucosamine)-L-alanyl-D-glutaminyl-L-lysyl-D-alanyl-D-alanine  (cytosol)
   Genes: g.25496.CDS.1567 or g.25496.CDS.3413 or g.25496.CDS.4344

21. Hexadecanoyl(palmitoyl)-glycerol-3-phosphate O-acyltransferase
   Glycerol 3-phosphate + fa6coa,Iso-C16:0 CoA Isohexadecanoyl-CoA <-> 1-hexadecanoyl-sn-glycerol 3-phosphate + Coenzyme A  (cytosol)
   Genes: g.25496.CDS.6235 and g.25496.CDS.2302

22. isoheptadecanoyl-UDP-glucosyltransferase (monoglucosyl)
   1,2-Diisoheptadecanoyl-sn-glycerol + UDPglucose <-> proton + Monoglucosyl-1,2 diisoheptadecanoylglycerol + UDP  (cytosol)
   Genes: g.25496.CDS.5490 or g.25496.CDS.3922 or g.25496.CDS.126

23. isoheptadecanoyl-UDP-glucosyltransferase (diglucosyl)
   Monoglucosyl-1,2 diisoheptadecanoylglycerol + UDPglucose <-> Diglucosyl-1,2 diisoheptadecanoylglycerol + proton + UDP  (cytosol)
   Genes: g.25496.CDS.5490 or g.25496.CDS.126 or g.25496.CDS.3922

24. isoheptadecanoyl-lipoteichoic acid synthesis (n=24), linked, unsubstituted
   24 CDPglycerol + Diglucosyl-1,2 diisoheptadecanoylglycerol <-> 24 CMP + 24 proton + Isoheptadecanoyllipoteichoic acid (n=24), linked, unsubstituted  (cytosol)
   Genes: unknown gene

25. Isoheptadecanoyl-lipoteichoic acid synthesis n=24 linked glucose substituted
   Isoheptadecanoyllipoteichoic acid (n=24), linked, unsubstituted + 24 UDPglucose <-> 24 proton + Isoheptadecanoyllipoteichoic acid (n=24), linked, glucose substituted + 24 UDP  (cytosol)
   Genes: unknown gene

26. Isoheptadecanoyl-lipoteichoic acid synthesis n=24 unlinked D-alanine substituted
   24 D-alanine + 24 ATP + Isoheptadecanoyllipoteichoic acid (n=24), linked, unsubstituted -> 24 AMP + 24 Water + Isoheptadecanoyllipoteichoic acid (n=24), linked, D-alanine substituted + 24 Diphosphate  (cytosol)
   Genes: unknown gene

27. isoheptadecanoyl-lipoteichoic acid synthesis (n=24), linked, N-acetylglucosamine substituted
   Isoheptadecanoyllipoteichoic acid (n=24), linked, unsubstituted + 24 UDP-N-acetyl-alpha-D-glucosamine(2-) <-> 24 proton + Isoheptadecanoyllipoteichoic acid (n=24), linked, N-acetyl-D-glucosamine + 24 UDP  (cytosol)
   Genes: g.25496.CDS.1884 or g.25496.CDS.1823

28. isopentadecanoyl-UDP-glucosyltransferase (monoglucosyl)
   1,2-Diisopentadecanoyl-sn-glycerol + UDPglucose <-> proton + Monoglucosyl-1,2 diisopentadecanoylglycerol + UDP  (cytosol)
   Genes: g.25496.CDS.3922 or g.25496.CDS.126 or g.25496.CDS.5490

29. isopentadecanoyl-UDP-glucosyltransferase (diglucosyl)
   Monoglucosyl-1,2 diisopentadecanoylglycerol + UDPglucose <-> Diglucosyl-1,2 diisopentadecanoylglycerol + proton + UDP  (cytosol)
   Genes: g.25496.CDS.3922 or g.25496.CDS.126 or g.25496.CDS.5490

30. isotetradecanoyl-UDP-glucosyltransferase (monoglucosyl)
   1,2-Diisotetradecanoyl-sn-glycerol + UDPglucose <-> proton + Monoglucosyl-1,2 diisotetradecanoylglycerol + UDP  (cytosol)
   Genes: g.25496.CDS.5490 or g.25496.CDS.3922 or g.25496.CDS.126

31. isotetradecanoyl-UDP-glucosyltransferase (diglucosyl)
   Monoglucosyl-1,2 diisotetradecanoylglycerol + UDPglucose <-> Diglucosyl-1,2 diisotetradecanoylglycerol + proton + UDP  (cytosol)
   Genes: g.25496.CDS.5490 or g.25496.CDS.126 or g.25496.CDS.3922

32. isohexadecanoyl-UDP-glucosyltransferase (monoglucosyl)
   1,2-Diisohexadecanoyl-sn-glycerol + UDPglucose <-> proton + Monoglucosyl-1,2 diisohexadecanoylglycerol + UDP  (cytosol)
   Genes: g.25496.CDS.5490 or g.25496.CDS.126 or g.25496.CDS.3922

33. isohexadecanoyl-UDP-glucosyltransferase (diglucosyl)
   Monoglucosyl-1,2 diisohexadecanoylglycerol + UDPglucose <-> Diglucosyl-1,2 diisohexadecanoylglycerol + proton + UDP  (cytosol)
   Genes: g.25496.CDS.5490 or g.25496.CDS.126 or g.25496.CDS.3922

34. Myristoyl-UDP-glucosyltransferase monoglucosyl
   1,2-Diacyl-sn-glycerol (ditetradecanoyl, n-C14:0) + UDPglucose <-> proton + Monoglucosyl-1,2 dimyristoylglycerol + UDP  (cytosol)
   Genes: g.25496.CDS.126 or g.25496.CDS.3922 or g.25496.CDS.5490

35. Myristoyl-UDP-glucosyltransferase diglucosyl
   Monoglucosyl-1,2 dimyristoylglycerol + UDPglucose <-> Diglucosyl-1,2 dimyristoylglycerol + proton + UDP  (cytosol)
   Genes: g.25496.CDS.5490 or g.25496.CDS.126 or g.25496.CDS.3922

36. phosphoglucosamine mutase, EC 5.4.2.10
   D-Glucosamine 1-phosphate <-> D-Glucosamine 6-phosphate  (cytosol)
   Genes: 1206781.3.peg.1356

37. Palmitoyl-UDP-glucosyltransferase monoglucosyl
   1,2-Diacyl-sn-glycerol (dihexadecanoyl, n-C16:0) + UDPglucose <-> proton + Monoglucosyl-1,2 dipalmitoylglycerol + UDP  (cytosol)
   Genes: g.25496.CDS.5490 or g.25496.CDS.3922 or g.25496.CDS.126

38. Palmitoyl-UDP-glucosyltransferase diglucosyl
   Monoglucosyl-1,2 dipalmitoylglycerol + UDPglucose <-> Diglucosyl-1,2 dipalmitoylglycerol + proton + UDP  (cytosol)
   Genes: g.25496.CDS.5490 or g.25496.CDS.3922 or g.25496.CDS.126

39. Stearoyl-glycerol-3-phosphate O-acyltransferase
   Glycerol 3-phosphate + Stearoyl-CoA (n-C18:0CoA) -> 1-octadecanoyl-sn-glycerol 3-phosphate + Coenzyme A  (cytosol)
   Genes: g.25496.CDS.2302 and g.25496.CDS.6235

40. Stearoyl-UDP-glucosyltransferase monoglucosyl
   1,2-Diacyl-sn-glycerol (dioctadecanoyl, n-C18:0) + UDPglucose -> proton + Monoglucosyl-1,2 distearoylglycerol + UDP  (cytosol)
   Genes: g.25496.CDS.5490 or g.25496.CDS.3922 or g.25496.CDS.126

41. Stearoyl-UDP-glucosyltransferase diglucosyl
   Monoglucosyl-1,2 distearoylglycerol + UDPglucose -> Diglucosyl-1,2 distearoylglycerol + proton + UDP  (cytosol)
   Genes: g.25496.CDS.5490 or g.25496.CDS.126 or g.25496.CDS.3922

42. stearoyl-lipoteichoic acid synthesis (n=24), linked, unsubstituted
   24 CDPglycerol + Diglucosyl-1,2 distearoylglycerol <-> 24 CMP + 24 proton + Stearoyllipoteichoic acid (n=24), linked, unsubstituted  (cytosol)
   Genes: unknown gene

43. Stearoyl-lipoteichoic acsd synthesis n=24 linked glucose substituted
   Stearoyllipoteichoic acid (n=24), linked, unsubstituted + 24 UDPglucose <-> 24 proton + Stearoyllipoteichoic acid (n=24), linked, glucose substituted + 24 UDP  (cytosol)
   Genes: unknown gene

44. Stearoyl-lipoteichoic acid synthesis n=24 unlinked D-alanine substituted
   24 D-alanine + 24 ATP + Stearoyllipoteichoic acid (n=24), linked, unsubstituted -> 24 AMP + 24 Water + 24 Diphosphate + Stearoyllipoteichoic acid (n=24), linked, D-alanine substituted  (cytosol)
   Genes: unknown gene

45. stearoyl-lipoteichoic acid synthesis (n=24), linked, N-acetylglucosamine substituted
   Stearoyllipoteichoic acid (n=24), linked, unsubstituted + 24 UDP-N-acetyl-alpha-D-glucosamine(2-) <-> 24 proton + Stearoyllipoteichoic acid (n=24), linked, N-acetyl-D-glucosamine + 24 UDP  (cytosol)
   Genes: g.25496.CDS.1823 or g.25496.CDS.1884

46. Tetradecanoyl-CoA(myristoyl)-glycerol-3-phosphate O-acyltransferase
   Glycerol 3-phosphate + Tetradecanoyl-CoA (n-C14:0CoA) <-> 1-tetradecanoyl-sn-glycerol 3-phosphate + Coenzyme A  (cytosol)
   Genes: g.25496.CDS.6235 and g.25496.CDS.2302

47. DTDP-4-Dehydrorhamnose 3, 5-Epimerase, EC 5.1.3.13
   dTDP-4-dehydro-6-deoxy-alpha-D-glucose(2-) -> dTDP-4-dehydro-6-deoxy-L-mannose(2-)  (cytosol)
   Genes: g.25496.CDS.588 or g.25496.CDS.1175

48. anteisoheptadecanoyl-lipoteichoic acid synthesis (n=24), linked, unsubstituted
   24 CDPglycerol + Diglucosyl-1,2 dianteisoheptadecanoylglycerol <-> Anteisoheptadecanoyllipoteichoic acid (n=24), linked, unsubstituted + 24 CMP + 24 proton  (cytosol)
   Genes: unknown gene

49. Anteisoheptadecanoyl-lipoteichoic acid synthesis n=24 linked glucose substituted
   Anteisoheptadecanoyllipoteichoic acid (n=24), linked, unsubstituted + 24 UDPglucose <-> Anteisoheptadecanoyllipoteichoic acid (n=24), linked, glucose substituted + 24 proton + 24 UDP  (cytosol)
   Genes: unknown gene

50. Anteisoheptadecanoyl-lipoteichoic acid synthesis n=24 unlinked D-alanine substituted
   Anteisoheptadecanoyllipoteichoic acid (n=24), linked, unsubstituted + 24 D-alanine + 24 ATP -> Anteisoheptadecanoyllipoteichoic acid (n=24), linked, D-alanine substituted + 24 AMP + 24 Water + 24 Diphosphate  (cytosol)
   Genes: unknown gene

51. anteisoheptadecanoyl-lipoteichoic acid synthesis (n=24), linked, N-acetylglucosamine substituted
   Anteisoheptadecanoyllipoteichoic acid (n=24), linked, unsubstituted + 24 UDP-N-acetyl-alpha-D-glucosamine(2-) <-> Anteisoheptadecanoyllipoteichoic acid (n=24), linked, N-acetyl-D-glucosamine + 24 proton + 24 UDP  (cytosol)
   Genes: g.25496.CDS.1884 or g.25496.CDS.1823

52. myristoyl-lipoteichoic acid synthesis (n=24), linked, N-acetylglucosamine substituted
   Myristoyllipoteichoic acid (n=24), linked, unsubstituted + 24 UDP-N-acetyl-alpha-D-glucosamine(2-) <-> 24 proton + Myristoyllipoteichoic acid (n=24), linked, N-acetyl-D-glucosamine + 24 UDP  (cytosol)
   Genes: g.25496.CDS.1823 or g.25496.CDS.1884

53. palmitoyl-lipoteichoic acid synthesis (n=24), linked, N-acetylglucosamine substituted
   Palmitoyllipoteichoic acid (n=24), linked, unsubstituted + 24 UDP-N-acetyl-alpha-D-glucosamine(2-) <-> 24 proton + Palmitoyllipoteichoic acid (n=24), linked, N-acetyl-D-glucosamine + 24 UDP  (cytosol)
   Genes: g.25496.CDS.1884 or g.25496.CDS.1823

54. anteisopentadecanoyl-lipoteichoic acid synthesis (n=24), linked, N-acetylglucosamine substituted
   Anteisopentadecanoyllipoteichoic acid (n=24), linked, unsubstituted + 24 UDP-N-acetyl-alpha-D-glucosamine(2-) <-> Anteisopentadecanoyllipoteichoic acid (n=24), linked, N-acetyl-D-glucosamine + 24 proton + 24 UDP  (cytosol)
   Genes: g.25496.CDS.1823 or g.25496.CDS.1884

55. isotetradecanoyl-lipoteichoic acid synthesis (n=24), linked, N-acetylglucosamine substituted
   Isotetradecanoyllipoteichoic acid (n=24), linked, unsubstituted + 24 UDP-N-acetyl-alpha-D-glucosamine(2-) <-> 24 proton + Isotetradecanoyllipoteichoic acid (n=24), linked, N-acetyl-D-glucosamine + 24 UDP  (cytosol)
   Genes: g.25496.CDS.1884 or g.25496.CDS.1823

56. isopentadecanoyl-lipoteichoic acid synthesis (n=24), linked, N-acetylglucosamine substituted
   Isopentadecanoyllipoteichoic acid (n=24), linked, unsubstituted + 24 UDP-N-acetyl-alpha-D-glucosamine(2-) <-> 24 proton + Isopentadecanoyllipoteichoic acid (n=24), linked, N-acetyl-D-glucosamine + 24 UDP  (cytosol)
   Genes: g.25496.CDS.1823 or g.25496.CDS.1884

57. isohexadecanoyl-lipoteichoic acid synthesis (n=24), linked, N-acetylglucosamine substituted
   Isohexadecanoyllipoteichoic acid (n=24), linked, unsubstituted + 24 UDP-N-acetyl-alpha-D-glucosamine(2-) <-> 24 proton + Isohexadecanoyllipoteichoic acid (n=24), linked, N-acetyl-D-glucosamine + 24 UDP  (cytosol)
   Genes: g.25496.CDS.1884 or g.25496.CDS.1823

58. UDP-N-acetylenolpyruvoylglucosamine reductase, EC 1.3.1.98
   proton + Nicotinamide adenine dinucleotide phosphate - reduced + UDP-N-acetyl-3-O-(1-carboxyvinyl)-D-glucosamine -> Nicotinamide adenine dinucleotide phosphate + UDP-N-acetylmuramate  (cytosol)
   Genes: g.25496.CDS.18

59. UDP-N-acetylmuramoyl-L-alanine synthetase, EC 6.3.2.8
   L-alanine + ATP + UDP-N-acetylmuramate -> ADP + proton + hydrogenphosphate + UDP-N-acetylmuramoyl-L-alanine  (cytosol)
   Genes: g.25496.CDS.3653

60. UDP-N-acetylmuramoyl-L-alanyl-D-glutamate synthetase, EC 6.3.2.9
   ATP + D-Glutamate + UDP-N-acetylmuramoyl-L-alanine -> ADP + proton + hydrogenphosphate + UDP-N-acetylmuramoyl-L-alanyl-D-glutamate  (cytosol)
   Genes: g.25496.CDS.3208

61. UDP-N-acetylmuramoyl-L-alanyl-D-glutamyl-meso-2,6-diaminopimelate synthetase, EC 6.3.2.13
   meso-2,6-Diaminoheptanedioate + ATP + UDP-N-acetylmuramoyl-L-alanyl-D-glutamate -> ADP + proton + hydrogenphosphate + UDP-N-acetylmuramoyl-L-alanyl-D-gamma-glutamyl-meso-2,6-diaminopimelate  (cytosol)
   Genes: g.25496.CDS.3327

62. UDP-N-acetylmuramoyl-L-alanyl-D-glutamyl-meso-2,6-diaminopimeloyl-D-alanyl-D-alanine synthetase, EC 6.3.2.10
   D-Alanyl-D-alanine + ATP + UDP-N-acetylmuramoyl-L-alanyl-D-gamma-glutamyl-meso-2,6-diaminopimelate -> ADP + proton + hydrogenphosphate + UDP-N-acetylmuramoyl-L-alanyl-D-glutamyl-meso-2,6-diaminopimeloyl-D-alanyl-D-alanine  (cytosol)
   Genes: g.25496.CDS.3670

63. Undecaprenyl diphosphate synthase, EC 2.5.1, 2.5.1.31, 2.5.1.
   Farnesyl diphosphate + 8 Isopentenyl diphosphate -> 8 Diphosphate + Undecaprenyl diphosphate  (cytosol)
   Genes: g.25496.CDS.5566

64. URFGTT, EC 2.1.1.163, 2.1.1.201
   2-Octaprenyl-6-methoxy-1,4-benzoquinone + S-Adenosyl-L-methionine -> 2-Octaprenyl-3-methyl-6-methoxy-1,4-benzoquinone + S-Adenosyl-L-homocysteine + proton  (cytosol)
   Genes: g.25496.CDS.4091 or g.25496.CDS.2030

Genes: g.25496.CDS.1823, g.25496.CDS.1884, g.25496.CDS.3306, g.25496.CDS.2600, g.25496.CDS.4389, g.25496.CDS.4235, g.25496.CDS.616, 1206781.3.peg.2025, g.25496.CDS.1567, g.25496.CDS.3413, g.25496.CDS.4344, g.25496.CDS.6235, g.25496.CDS.2302, g.25496.CDS.5490, g.25496.CDS.126, g.25496.CDS.3922, g.25496.CDS.739, g.25496.CDS.3102, g.25496.CDS.2044, g.25496.CDS.4006, 1206781.3.peg.1356, g.25496.CDS.588, g.25496.CDS.1175, g.25496.CDS.1537, g.25496.CDS.3327, g.25496.CDS.3983, g.25496.CDS.3208, g.25496.CDS.3653, g.25496.CDS.18, g.25496.CDS.6476, g.25496.CDS.4916, g.25496.CDS.2934, g.25496.CDS.5566, g.25496.CDS.3670, g.25496.CDS.4091, g.25496.CDS.2030

Subsystem: Cell wall biosynthesis